One subsystem of ec042 (PaulineGHG/aucomana), a genome-scale metabolic model of an organism or community that the file does not name: 5 reactions and 9 genes.

- GlcNAc-1,6-anhMurNAc-L-Ala-γ-D-Glu-DAP-D-Ala + H2O -> N-acetyl-β-D-glucosamine-1,6-anhydro-N-acetyl-β-D-muramate + L-alanyl-γ-D-glutamyl-meso-2,6-diaminopimeloyl-D-alanine in the cytosol. probable N-acetylmuramoyl-L-alanine amidase, encoded by (EC042_2643) or (EC042_0959) or (EC042_3013) or (EC042_4642) or (EC042_0109).
- N-acetyl-β-D-glucosamine-1,6-anhydro-N-acetyl-β-D-muramate + H2O -> N-acetyl-β-D-glucosamine + 1,6-anhydro-N-acetyl-β-muramate in the cytosol. Beta-hexosaminidase, encoded by EC042_1177.
- 1,6-anhydro-N-acetyl-β-muramate + ATP + H2O -> H+ + N-acetyl-D-muramate 6-phosphate + ADP in the cytosol. anhydro-N-acetylmuramic acid kinase, encoded by EC042_1809.
- L-alanyl-γ-D-glutamyl-meso-2,6-diaminopimeloyl-D-alanine + H2O -> L-alanyl-γ-D-glutamyl-meso-diaminopimelate + D-alanine in the cytosol. muramoyltetrapeptide carboxypeptidase, encoded by EC042_1243.
- UDP-N-acetyl-α-D-muramate + L-alanyl-γ-D-glutamyl-meso-diaminopimelate + ATP -> H+ + UDP-N-acetyl-α-D-muramoyl-L-alanyl-γ-D-glutamyl-meso-2,6-diaminopimelate + ADP + phosphate in the cytosol. murein peptide ligase, encoded by EC042_4711.

Genes: EC042_4711, EC042_1809, EC042_2643, EC042_0959, EC042_3013, EC042_4642, EC042_0109, EC042_1177, EC042_1243

Subsystem: peptidoglycan recycling II